One subsystem of BiGGr 1134782_3, a genome-scale metabolic model of Escherichia coli O104:H4 str. 2009EL-2050 (genome 1134782.3): 9 reactions and 10 genes.
The model file names no subsystems; reactions are grouped by the subsystem or pathway that their identifiers have in BiGG, VMH, KEGG or MetaCyc, so a group may be only a fragment of its pathway.

- glycerone phosphate(2-) => methylglyoxal + hydrogenphosphate in the cytosol. methylglyoxal synthase (EC 4.2.3.3), encoded by DHOJBIPI_03295.
- glutathionate(1-) + methylglyoxal => (R)-S-lactoylglutathionate(1-) in the cytosol. lactoylglutathione lyase (EC 4.4.1.5), encoded by DHOJBIPI_02386.
- water + (R)-S-lactoylglutathionate(1-) => glutathionate(1-) + hydron + (R)-lactate in the cytosol. hydroxyacylglutathione hydrolase (EC 3.1.2.6), encoded by DHOJBIPI_04086.
- hydron + methylglyoxal + NADPH(4-) => hydroxyacetone + NADP(3-) in the cytosol. aldose reductase (methylglyoxal) (EC 1.1.1, 1.1.1.-), encoded by DHOJBIPI_00779 or DHOJBIPI_04091 or DHOJBIPI_02203 or DHOJBIPI_00788.
- hydron + methylglyoxal + NADPH(4-) => (S)-lactaldehyde + NADP(3-) in the cytosol. L-Lactaldehyde:NADP+ 1-oxidoreductase (EC 1.1.1.283, 1.2.1.49), no gene assigned.
- hydron + methylglyoxal + NADH(2-) => (R)-lactaldehyde + NAD(1-) in the cytosol. D-Lactaldehyde:NAD+ 1-oxidoreductase (EC 1.1.1.78, 1.1.1.79), encoded by DHOJBIPI_04819.
- hydron + methylglyoxal + NADH(2-) => hydroxyacetone + NAD(1-) in the cytosol. aldose reductase (methylglyoxal) (nadh), encoded by DHOJBIPI_02213.
- water + methylglyoxal => hydron + (R)-lactate in the cytosol. glyoxalase III (EC 4.2.1.130), encoded by DHOJBIPI_01945.
- ammonioacetone + water + dioxygen => hydrogen peroxide + methylglyoxal + ammonium in the cytosol. Aminoacetone:oxygen oxidoreductase(deaminating)(flavin-containing) (EC 1.4.3.21, 1.4.3.4, 1.4.3.6), no gene assigned.

Subsystem: Methylglyoxal Metabolism